One subsystem of OCT_reduced_model_CF_WT_P2_Bio141 (LewisLabUCSD/iCHO3K), a genome-scale metabolic model of an organism or community that the file does not name: 17 reactions and 1 gene.

- 10-formyltetrahydrofolate-[glu](7) [cytosol] => 10-formyltetrahydrofolate-[glu](7) [lysosome]. 7-glutamyl-10FTHF transport, lysosomal, no gene assigned.
- 10-formyltetrahydrofolate [cytosol] <=> 10-formyltetrahydrofolate [lysosome]. 10-Formyltetrahydrofolate lysosomal transport via diffusion, no gene assigned.
- heptaglutamyl folate (dhf) [cytosol] => heptaglutamyl folate (dhf) [lysosome]. 7-glutamyl-DHF transport, lysosomal, no gene assigned.
- heptaglutamyl folate (thf) [cytosol] => heptaglutamyl folate (thf) [lysosome]. 7-glutamyl-THF transport, lysosomal, no gene assigned.
- n-acetyl-d-glucosamine [lysosome] <=> n-acetyl-d-glucosamine [cytosol]. N-acetyl-glucosamine lysosomal efflux, no gene assigned.
- H+ [cytosol] + n-acetylneuraminate [cytosol] <=> H+ [lysosome] + n-acetylneuraminate [lysosome]. N-acetylneuraminate transport into lysososme, encoded by Slc17a5.
- 7,8-dihydrofolate [cytosol] <=> 7,8-dihydrofolate [lysosome]. dihydrofolate reversible lysosomal transport, no gene assigned.
- l-fucose [lysosome] => l-fucose [cytosol]. L-fucose efflux from lysosome, no gene assigned.
- d-galactose [lysosome] => d-galactose [cytosol]. galactose efflux from lysosome, no gene assigned.
- l-glutamate(1-) [lysosome] => l-glutamate(1-) [cytosol]. Glutamate transport, lysosomal, no gene assigned.
- h2o [cytosol] <=> h2o [lysosome]. H2O transport, lysosomal, no gene assigned.
- keratan sulfate i [extracellular space] => keratan sulfate i [lysosome]. keratan sulfate I transport, extracellular to lysosome, no gene assigned.
- d-mannose [lysosome] => d-mannose [cytosol]. mannose efflux from lysosome, no gene assigned.
- n-acetyl-beta-d-glucosaminyl-1,2-alpha-d-mannosyl-1,3-(n-acetyl-beta-d-glucosaminyl-1,2-alpha-d-mannosyl-1,6)-(n-acetyl-beta-d-glucosaminyl-1,4)-beta-d-mannosyl-1,4-n-acetyl-beta-d-glucosaminyl-r [extracellular space] => n-acetyl-beta-d-glucosaminyl-1,2-alpha-d-mannosyl-1,3-(n-acetyl-beta-d-glucosaminyl-1,2-alpha-d-mannosyl-1,6)-(n-acetyl-beta-d-glucosaminyl-1,4)-beta-d-mannosyl-1,4-n-acetyl-beta-d-glucosaminyl-r [lysosome]. n2m2nmasn transport, extracellular to lysosome, no gene assigned.
- pa6 [extracellular space] => pa6 [lysosome]. s2l2fn2m2masn transport, extracellular to lysosome, no gene assigned.
- sulfate [lysosome] <=> sulfate [cytosol]. Sulfate transport (lysosome), no gene assigned.
- 5,6,7,8-tetrahydrofolate [cytosol] <=> 5,6,7,8-tetrahydrofolate [lysosome]. 5,6,7,8-Tetrahydrofolate transport, diffusion, lysosomal, no gene assigned.

Subsystem: TRANSPORT, LYSOSOMAL